Arginine and proline metabolism in Escherichia coli str. K-12 substr. MG1655
Subsystem of eciML1515-basic (HanhanXioyoge/ECOMAP), a genome-scale metabolic model of Escherichia coli str. K-12 substr. MG1655. It holds 44 reactions and 41 genes.
The model file names no subsystems; reactions are grouped by the subsystem or pathway that their identifiers have in BiGG, VMH, KEGG or MetaCyc, so a group may be only a fragment of its pathway.

1. Adenosylmethionine decarboxylase, EC 4.1.1.50
   S-Adenosyl-L-methionine + H+ + 4.96487 prot_pool → S-Adenosylmethioninamine + CO2  (cytosol)
   Genes: speD

2. Aminopropylcadaverine synthase, EC 2.5.1.16
   1,5-Diaminopentane + S-Adenosylmethioninamine + 64.129 prot_pool → 5-Methylthioadenosine + H+ + N-3-aminopropyl-1,5-diaminopentane  (cytosol)
   Genes: speE

3. Methylthioadenosine nucleosidase, EC 3.2.2.9, 3.2.2.16
   5-Methylthioadenosine + H2O + 21.1406 prot_pool → 5-Methylthio-D-ribose + Adenine  (cytosol)
   Genes: mtn

4. Spermidine synthase, EC 2.5.1.16
   S-Adenosylmethioninamine + Putrescine + 64.129 prot_pool → 5-Methylthioadenosine + H+ + Spermidine  (cytosol)
   Genes: speE

5. Glutathionylspermidine synthetase, EC 6.3.1.8, 6.3.1.9
   ATP + Reduced glutathione + Spermidine + 0.685043 prot_pool → ADP + Glutathionylspermidine + H+ + Phosphate  (cytosol)
   Genes: gss

6. Glutathionylspermidine amidase, EC 3.5.1.-, 3.5.1.78
   Glutathionylspermidine + H2O + 9.32963 prot_pool → Reduced glutathione + Spermidine  (cytosol)
   Genes: gss

7. Spermidine acetyltransferase, EC 2.3.1.57
   Acetyl-CoA + Spermidine + 8.38582 prot_pool → N1-Acetylspermidine + CoA + H+  (cytosol)
   Genes: speG

8. Spermidine acetyltransferase (N8), EC 2.6.1.29, 2.3.1.57
   Acetyl-CoA + Spermidine + 8.38582 prot_pool → CoA + H+ + N8-Acetylspermidine  (cytosol)
   Genes: speG

9. Aminopeptidase (pro-gly)
   H2O + L-Prolinylglycine + 0.0116042 prot_pool → Glycine + L-Proline  (cytosol)
   Genes: pepB or pepN or pepA or pepD

10. Proline dehydrogenase (q8)
   L-Proline + Ubiquinone-8 + 1.37754 prot_pool → 1-Pyrroline-5-carboxylate + H+ + Ubiquinol-8  (cytosol)
   Genes: putA

11. 1-pyrroline-5-carboxylate dehydrogenase, EC 1.5.1.12, 1.2.1.88
   1-Pyrroline-5-carboxylate + 2 H2O + NAD+ + 7.74198 prot_pool → L-Glutamate + H+ + NADH  (cytosol)
   Genes: putA

12. N-acetylglutamate synthase, EC 2.3.1.1
   Acetyl-CoA + L-Glutamate + 62.1149 prot_pool → N-Acetyl-L-glutamate + CoA + H+  (cytosol)
   Genes: argA

13. Acetylglutamate kinase, EC 2.7.2.8
   N-Acetyl-L-glutamate + ATP + 0.040237 prot_pool → N-Acetyl-L-glutamyl 5-phosphate + ADP  (cytosol)
   Genes: argB

14. N-acetyl-g-glutamyl-phosphate reductase (reversible), EC 1.2.1.38
   N-Acetyl-L-glutamyl 5-phosphate + H+ + NADPH + 6.76077 prot_pool → N-Acetyl-L-glutamate 5-semialdehyde + NADP+ + Phosphate  (cytosol)
   Genes: argC

15. Acetylornithine transaminase (reversible), EC 2.6.1.11
   N-Acetyl-L-glutamate 5-semialdehyde + L-Glutamate + 7.82527 prot_pool → N2-Acetyl-L-ornithine + 2-Oxoglutarate  (cytosol)
   Genes: astC or argD or gabT or puuE

16. Acetylornithine deacetylase, EC 3.5.1.16, 3.5.1.14
   N2-Acetyl-L-ornithine + H2O + 0.0211191 prot_pool → Acetate + Ornithine  (cytosol)
   Genes: argE

17. Ornithine carbamoyltransferase, EC 2.1.3.3
   Carbamoyl phosphate + Ornithine + 0.00902623 prot_pool → L-Citrulline + H+ + Phosphate  (cytosol)
   Genes: argI or argF

18. Argininosuccinate synthase, EC 6.3.4.5
   L-Aspartate + ATP + L-Citrulline + 0.803417 prot_pool → AMP + N(omega)-(L-Arginino)succinate + H+ + Diphosphate  (cytosol)
   Genes: argG

19. Argininosuccinate lyase, EC 4.3.2.1
   N(omega)-(L-Arginino)succinate + 0.00477038 prot_pool → L-Arginine + Fumarate  (cytosol)
   Genes: argH

20. Arginine decarboxylase, EC 4.1.1.19
   L-Arginine + H+ + 2.13194 prot_pool → Agmatine + CO2  (cytosol)
   Genes: adiA

21. Agmatinase, EC 3.5.3.11
   Agmatine + H2O + 3.10713 prot_pool → Putrescine + Urea  (cytosol)
   Genes: speB

22. Putrescine Transaminase, EC 2.6.1.29, 2.6.1.82
   2-Oxoglutarate + Putrescine + 0.708633 prot_pool → 4-Aminobutanal + L-Glutamate  (cytosol)
   Genes: patA

23. Aminobutyraldehyde dehydrogenase, EC 1.2.1.19, 1.2.1.3, 1.2.1.-
   4-Aminobutanal + H2O + NAD+ + 0.035846 prot_pool → 4-Aminobutanoate + 2 H+ + NADH  (cytosol)
   Genes: patD

24. 4-aminobutyrate transaminase, EC 2.6.1.19
   4-Aminobutanoate + 2-Oxoglutarate + 0.262125 prot_pool → L-Glutamate + Succinic semialdehyde  (cytosol)
   Genes: gabT or puuE

25. Glutamate 5-kinase, EC 2.7.2.11
   ATP + L-Glutamate + 0.611152 prot_pool → ADP + L-Glutamate 5-phosphate  (cytosol)
   Genes: proB

26. Glutamate-5-semialdehyde dehydrogenase, EC 1.2.1.41
   L-Glutamate 5-phosphate + H+ + NADPH + 0.139561 prot_pool → L-Glutamate 5-semialdehyde + NADP+ + Phosphate  (cytosol)
   Genes: proA

27. L-glutamate 5-semialdehyde dehydratase (spontaneous)
   L-Glutamate 5-semialdehyde → 1-Pyrroline-5-carboxylate + H2O + H+  (cytosol)

28. Pyrroline-5-carboxylate reductase, EC 1.5.1.2
   1-Pyrroline-5-carboxylate + 2 H+ + NADPH + 0.0173081 prot_pool → NADP+ + L-Proline  (cytosol)
   Genes: proC

29. Gamma-hydroxybutyrate dehydrogenase (NADH), EC 1.1.1.61
   H+ + NADH + Succinic semialdehyde + 0.403497 prot_pool → Gamma-hydroxybutyrate + NAD+  (cytosol)
   Genes: yihU

30. Gamma-hydroxybutyrate dehydrogenase (NADH) (reversible), EC 1.1.1.61
   Gamma-hydroxybutyrate + NAD+ + 0.403497 prot_pool → H+ + NADH + Succinic semialdehyde  (cytosol)
   Genes: yihU

31. Succinate-semialdehyde dehydrogenase (NAD), EC 1.2.1.16, 1.2.1.24
   H2O + NAD+ + Succinic semialdehyde + 0.200153 prot_pool → 2 H+ + NADH + Succinate  (cytosol)
   Genes: sad

32. Succinate-semialdehyde dehydrogenase (NADP), EC 1.2.1.79, 1.2.1.16
   H2O + NADP+ + Succinic semialdehyde + 0.200153 prot_pool → 2 H+ + NADPH + Succinate  (cytosol)
   Genes: sad or gabD

33. Argininosuccinate lyase (reversible), EC 4.3.2.1
   L-Arginine + Fumarate + 0.00477038 prot_pool → N(omega)-(L-Arginino)succinate  (cytosol)
   Genes: argH

34. Arginine succinyltransferase, EC 2.3.1.109
   L-Arginine + Succinyl-CoA + 1.50763 prot_pool → CoA + H+ + N2-Succinyl-L-arginine  (cytosol)
   Genes: astA

35. Succinylarginine dihydrolase, EC 3.5.3.23
   2 H2O + 2 H+ + N2-Succinyl-L-arginine + 1.41534 prot_pool → CO2 + 2 Ammonium + N2-Succinyl-L-ornithine  (cytosol)
   Genes: astB

36. Succinylornithine transaminase, EC 2.6.1.81
   2-Oxoglutarate + N2-Succinyl-L-ornithine + 4.04306 prot_pool → L-Glutamate + N2-Succinyl-L-glutamate 5-semialdehyde  (cytosol)
   Genes: astC

37. Succinylglutamic semialdehyde dehydrogenase, EC 1.2.1.71
   H2O + NAD+ + N2-Succinyl-L-glutamate 5-semialdehyde + 0.846251 prot_pool → 2 H+ + NADH + N2-Succinyl-L-glutamate  (cytosol)
   Genes: astD

38. Succinylglutamate desuccinylase, EC 3.5.1.96
   H2O + N2-Succinyl-L-glutamate + 0.241182 prot_pool → L-Glutamate + Succinate  (cytosol)
   Genes: astE

39. Ornithine carbamoyltransferase (reversible), EC 2.1.3.3
   L-Citrulline + H+ + Phosphate + 0.340991 prot_pool → Carbamoyl phosphate + Ornithine  (cytosol)
   Genes: argI or argF

40. Ornithine Decarboxylase, EC 4.1.1.17
   H+ + Ornithine + 6.48824 prot_pool → CO2 + Putrescine  (cytosol)
   Genes: speC or speF

41. Acetylornithine transaminase, EC 2.6.1.11
   N2-Acetyl-L-ornithine + 2-Oxoglutarate + 7.82527 prot_pool → N-Acetyl-L-glutamate 5-semialdehyde + L-Glutamate  (cytosol)
   Genes: astC or argD or gabT or puuE

42. N-acetyl-g-glutamyl-phosphate reductase, EC 1.2.1.38
   N-Acetyl-L-glutamate 5-semialdehyde + NADP+ + Phosphate + 6.76077 prot_pool → N-Acetyl-L-glutamyl 5-phosphate + H+ + NADPH  (cytosol)
   Genes: argC

43. Arginine decarboxylase, EC 4.1.1.19
   L-Arginine [periplasm] + H+ [periplasm] + 1.86611 prot_pool [cytosol] → Agmatine [periplasm] + CO2 [periplasm]
   Genes: speA

44. Carbamoyl-phosphate synthase (glutamine-hydrolysing), EC 6.3.5.5
   2 ATP + L-Glutamine + H2O + Bicarbonate + 18.8266 prot_pool → 2 ADP + Carbamoyl phosphate + L-Glutamate + 2 H+ + Phosphate  (cytosol)
   Genes: carA and carB